Glycine and Serine Metabolism in an organism or community that the file does not name
Subsystem of bg11-EX_photon_e:478.046-control_1h_30Context_Model (extrevaro/e-merlin), a genome-scale metabolic model of an organism or community that the file does not name. It holds 4 reactions and 4 genes.
The model file names no subsystems; reactions are grouped by the subsystem or pathway that their identifiers have in BiGG, VMH, KEGG or MetaCyc, so a group may be only a fragment of its pathway.

1. Glycine hydroxymethyltransferase, reversible (GHMT2r), EC 2.1.2.1
   5,6,7,8-Tetrahydrofolate + L-Serine ⇌ H2O + Glycine + 5,10-Methylenetetrahydrofolate  (cytosol)
   Genes: SGL_RS04690

2. Alanine glyoxylate aminotransferase  irreversible (AGTi), EC 2.6.1.44
   L-Alanine + Glyoxylate ⇌ Pyruvate + Glycine  (cytosol)
   Genes: SGL_RS11200

3. Homoserine dehydrogenase  NADH   irreversible (HSDxi), EC 1.1.1.3
   H+ + NADH + L-Aspartate 4-semialdehyde ⇌ NAD+ + L-Homoserine  (cytosol)
   Genes: SGL_RS14120

4. L-serine deaminase (SERD_L), EC 4.3.1.15, 4.3.1.17, 4.3.1.19
   L-Serine → Pyruvate + Ammonium  (cytosol)
   Genes: SGL_RS06140